One subsystem of GFM_MEintmetabat283_SEED_model (celawson87/reverseEcology), a genome-scale metabolic model of an organism or community that the file does not name: 10 reactions and 7 genes.
The model file names no subsystems; reactions are grouped by the subsystem or pathway that their identifiers have in BiGG, VMH, KEGG or MetaCyc, so a group may be only a fragment of its pathway.

reaction | equation | compartment | EC | gene rule | PMID
Isocitrate:NADP+ oxidoreductase (decarboxylating) | NADP + Isocitrate <-> H+ + Oxalosuccinate + NADPH | cytosol_0 | 1.1.1.42 | kb|g.236091.CDS.209 | -
Oxalosuccinate:NADP+ oxidoreductase (decarboxylating) | H+ + Oxalosuccinate -> CO2 + 2-Oxoglutarate | cytosol_0 | 1.1.1.42 | kb|g.236091.CDS.209 | -
2-Oxoglutarate:Thiamin diphosphate 2-oxidoreductase(decarboxylating | H+ + 2-Oxoglutarate + TPP -> 3-Carboxy-1-hydroxypropyl-ThPP + CO2 | cytosol_0 | 1.2.4.2 | kb|g.236091.CDS.169 | -
3-Carboxy-1-hydroxypropyl-ThPP:lipoamde | Lipoamide + 3-Carboxy-1-hydroxypropyl-ThPP <-> S-Succinyldihydrolipoamide + TPP | cytosol_0 | 1.2.4.2 | kb|g.236091.CDS.169 | -
succinyl-CoA:enzyme N6-(dihydrolipoyl)lysine S-succinyltransferase | Dihydrolipoamide + Succinyl-CoA <-> S-Succinyldihydrolipoamide + CoA | cytosol_0 | 2.3.1.61 | kb|g.236091.CDS.169 | -
(S)-malate:NAD+ oxidoreductase | L-Malate + NAD <-> H+ + Oxaloacetate + NADH | cytosol_0 | 1.1.1.37 | kb|g.236091.CDS.210 | -
Citrate oxaloacetate-lyase ((pro-3S)-CH2COO- -> acetyl-CoA) | Oxaloacetate + H2O + Acetyl-CoA -> Citrate + H+ + CoA | cytosol_0 | 2.3.3.1 | kb|g.236091.CDS.430 | -
citrate hydro-lyase | Citrate <-> cis-Aconitate + H2O | cytosol_0 | 4.2.1.3 | unknown gene and kb|g.236091.CDS.118 | -
isocitrate hydro-lyase | Isocitrate <-> cis-Aconitate + H2O | cytosol_0 | 4.2.1.3 | unknown gene and kb|g.236091.CDS.118 | -
Succinate:CoA ligase (ADP-forming) | Succinate + ATP + CoA <-> Succinyl-CoA + Phosphate + ADP | cytosol_0 | 6.2.1.4 | kb|g.236091.CDS.215 and kb|g.236091.CDS.214 | -

Genes: kb|g.236091.CDS.209, kb|g.236091.CDS.210, kb|g.236091.CDS.118, kb|g.236091.CDS.169, kb|g.236091.CDS.430, kb|g.236091.CDS.215, kb|g.236091.CDS.214

Subsystem: Citrate cycle (TCA cycle)